Sphingolipid metabolism in Salmonella enterica subsp enterica serovar Paratyphi A str ATCC 9150
Subsystem of AGORA2 Salmonella enterica subsp enterica serovar Paratyphi A str ATCC 9150, a genome-scale metabolic model of Salmonella enterica subsp enterica serovar Paratyphi A str ATCC 9150, version 2.01. It holds 7 reactions and 6 genes.

1. N-Acetyl-D-galactosaminyl-(N-acetylneuraminyl)-D-galactosyl-D-glucosylceramide Hydrolase (AGAGGCERH)
   N-Acetyl-D-galactosaminyl-1,4-beta-N-acetylneuraminyl-2,3-alpha-D- galactosyl-1,4-beta-D-glucosylceramide + Water <=> N-acetylneuraminate + GA2  (cytosol)
   Genes: WP_000871562.1 or SEEPA511_RS00315

2. (N-Acetylneuraminyl)-D-galactosyl-D-glucosylceramide hydrolase (DGALGCH)
   beta-D-Galactosyl-1,4-beta-D-glucosylceramide + N-acetylneuraminate <=> alpha-N-acetylneuraminosyl-(2->3)-beta-D-galactosyl-(1->4)-beta-D-glucosylceramide(1-) + Water  (cytosol)
   Genes: SEEPA511_RS00315 or WP_000871562.1

3. Sialidase, Cytosol (Neu2) (NEU21)
   N-acetylneuraminosyl-D-galactosyl-N-acetyl-D-galactosaminyl-(N-acetylneuraminosyl)-D-galactosyl-D-glucosylceramide dianion + Water => N-acetylneuraminate + ganglioside GM1  (cytosol)
   Genes: SEEPA511_RS00315 or WP_000871562.1

4. S-Adenosyl-L-Methionine:Methylethanolamine Phosphate N-Methyltransferase (r0788), EC 2.1.1.103
   N-methylethanolaminium phosphate(1-) + S-Adenosyl-L-methionine <=> Phosphodimethylethanolamine + S-Adenosyl-L-homocysteine + 2 proton  (cytosol)
   Genes: WP_000138955.1

5. S-Adenosyl-L-Methionine:Phosphodimethylethanolamine N-Methyltransferase (r0789), EC 2.1.1.103
   Phosphodimethylethanolamine + S-Adenosyl-L-methionine <=> S-Adenosyl-L-homocysteine + choline phosphate(1-)  (cytosol)
   Genes: WP_000138955.1

6. Sphingomyelin Phosphodiesterase (HMR_0795), EC 3.1.4.12
   Water + sphingomyelin betaine => choline phosphate(1-) + N-acylsphingosine + proton  (cytosol)
   Genes: WP_000589382.1 or SEEPA511_RS20495

7. Sphingomyelin Synthase (Homo Sapiens) (SMS)
   N-acylsphingosine + Phosphatidylcholine => diglyceride + sphingomyelin betaine  (cytosol)
   Genes: WP_000458888.1

Genes: WP_000871562.1, SEEPA511_RS00315, WP_000589382.1, SEEPA511_RS20495, WP_000458888.1, WP_000138955.1